Rubisco shunt in an organism or community that the file does not name
Subsystem of output_orthofinder_from_CFT073 (PaulineGHG/aucomana), a genome-scale metabolic model of an organism or community that the file does not name. It holds 9 reactions and 16 genes.

reaction | equation | compartment | EC | gene rule | PMID
Enolase | 2-phospho-D-glycerate ⇌ H2O + phosphoenolpyruvate | cytosol | - | LF82_0562 | -
Pyruvate kinase I | H+ + phosphoenolpyruvate + ADP → pyruvate + ATP | cytosol | - | (LF82_1790) or (LF82_1789) | -
Probable phosphoglycerate mutase 2 | 2-phospho-D-glycerate ⇌ 3-phospho-D-glycerate | cytosol | - | (LF82_0917) or (LF82_3719) or (LF82_0916) | -
Transketolase 1 | D-sedoheptulose 7-phosphate + D-glyceraldehyde 3-phosphate ⇌ D-ribose 5-phosphate + D-xylulose 5-phosphate | cytosol | - | (LF82_586) or (LF82_2270) or (LF82_2271) | -
Ribose 5-phosphate isomerase A | D-ribose 5-phosphate ⇌ D-ribulose 5-phosphate | cytosol | - | (LF82_1922) or (LF82_776 and LF82_1923) | -
Probable phosphoribulokinase | D-ribulose 5-phosphate + ATP ⇌ H+ + D-ribulose-1,5-bisphosphate + ADP | cytosol | - | LF82_1721 | -
Ribulose-phosphate 3-epimerase | D-ribulose 5-phosphate ⇌ D-xylulose 5-phosphate | cytosol | - | LF82_1920 | -
Transketolase 1 | D-erythrose 4-phosphate + D-xylulose 5-phosphate ⇌ β-D-fructofuranose 6-phosphate + D-glyceraldehyde 3-phosphate | cytosol | - | (LF82_586) or (LF82_2270) or (LF82_2271) | -
Transaldolase B | D-sedoheptulose 7-phosphate + D-glyceraldehyde 3-phosphate ⇌ β-D-fructofuranose 6-phosphate + D-erythrose 4-phosphate | cytosol | - | (LF82_2216) or (LF82_2215) | -